Lactobacillus taiwanensis strain 609u (Tjmoutinho/Lactobacillus): Atrazine degradation
Organism: Lactobacillus taiwanensis
4 reactions and 3 genes.
The model file names no subsystems; reactions are grouped by the subsystem or pathway that their identifiers have in BiGG, VMH, KEGG or MetaCyc, so a group may be only a fragment of its pathway.

reaction | equation | compartment | EC | gene rule | PMID
rxn04779 | H2O + H+ + Cyromazine <=> NH3 + N-Cyclopropylammeline | cytosol | 3.5.4.- | 508451_._3_._peg_._1143 | -
rxn04780 | H2O + H+ + N-Cyclopropylammeline <=> NH3 + N-Cyclopropylammelide | cytosol | 3.5.4.- | 508451_._3_._peg_._1143 | -
rxn04781 | H2O + H+ + N-Cyclopropylammelide <=> Cyanuric acid + Cyclopropylamine | cytosol | 3.5.4.- | 508451_._3_._peg_._1143 | -
biuret amidohydrolase | H2O + Biuret <=> NH3 + Allophanate | cytosol | 3.5.1.84 | 508451_._3_._peg_._129 or 508451_._3_._peg_._696 | -

Genes: 508451_._3_._peg_._1143, 508451_._3_._peg_._129, 508451_._3_._peg_._696